Peptidoglycan biosynthesis in Lactiplantibacillus plantarum
Subsystem of Lactobacillus plantarum strain Nizo2806 (Tjmoutinho/Lactobacillus), a genome-scale metabolic model of Lactiplantibacillus plantarum. It holds 7 reactions and 5 genes.
The model file names no subsystems; reactions are grouped by the subsystem or pathway that their identifiers have in BiGG, VMH, KEGG or MetaCyc, so a group may be only a fragment of its pathway.

1. UDP-N-acetylmuramoyl-L-alanyl-D-glutamate:L-lysine gamma-ligase (ADP-forming), EC 6.3.2.7
   ATP + L-Lysine + UDP-N-acetylmuramoyl-L-alanyl-D-glutamate <=> ADP + Phosphate + H+ + UDP-N-acetylmuramoyl-L-alanyl-D-glutamyl-L-lysine  (cytosol)
   Genes: 1590_._218_._peg_._103

2. Undecaprenyl-diphosphate phosphohydrolase, EC 3.6.1.27
   H2O + Bactoprenyl diphosphate => Phosphate + 2 H+ + Undecaprenylphosphate  (cytosol)
   Genes: 1590_._218_._peg_._2763

3. UDPMurAc(oyl-L-Ala-D-gamma-Glu-L-Lys-D-Ala-D-Ala):undecaprenyl-phosphate phospho-N-acetylmuramoyl-pentapeptide-transferase, EC 2.7.8.13
   Undecaprenylphosphate + UDPMurAc(oyl-L-Ala-D-gamma-Glu-L-Lys-D-Ala-D-Ala) <=> UMP + MurAc(oyl-L-Ala-D-gamma-Glu-L-Lys-D-Ala-D-Ala)-diphospho- undecaprenol  (cytosol)
   Genes: 1590_._218_._peg_._974

4. UDP-N-acetylmuramoyl-L-alanyl-gamma-D-glutamyl-meso-2,6-diaminopimeloyl-D-alanyl-D-alanine:undecaprenyl-phosphate phospho-N-acetylmuramoyl-pentapeptide-transferase, EC 2.7.8.13
   Undecaprenylphosphate + UDP-N-acetylmuramoyl-L-alanyl-D-glutamyl-6-carboxy-L-lysyl-D-alanyl- D-alanine <=> UMP + Undecaprenyl-diphospho-N-acetylmuramoyl-L-alanyl-D-glutamyl-meso-2-6-diaminopimeloyl-D-alanyl-D-alanine  (cytosol)
   Genes: 1590_._218_._peg_._974

5. UDP-N-acetyl-D-glucosamine:undecaprenyl-diphospho-N-acetylmuramoyl-L-alanyl-gamma-D-glutamyl-meso-2,6-diaminopimeloyl-D-alanyl-D-alanine 4-beta-N-acetylglucosaminlytransferase, EC 2.4.1.227
   UDP-N-acetylglucosamine + Undecaprenyl-diphospho-N-acetylmuramoyl-L-alanyl-D-glutamyl-meso-2-6-diaminopimeloyl-D-alanyl-D-alanine <=> UDP + Undecaprenyl-diphospho-N-acetylmuramoyl--N-acetylglucosamine-L-ala-D-glu-meso-2-6-diaminopimeloyl-D-ala-D-ala  (cytosol)
   Genes: 1590_._218_._peg_._972

6. UDP-N-acetyl-D-glucosamine:N-acetyl-alpha-D-muramyl(oyl-L-Ala-gamma-D-Glu-L-Lys-D-Ala-D-Ala)-diphosphoundecaprenol 4-beta-N-acetylglucosaminlytransferase, EC 2.4.1.227
   UDP-N-acetylglucosamine + MurAc(oyl-L-Ala-D-gamma-Glu-L-Lys-D-Ala-D-Ala)-diphospho- undecaprenol <=> UDP + Undecaprenyl-diphospho-N-acetylmuramoyl-(N-acetylglucosamine)-L-alanyl-gamma-D-glutamyl-L-lysyl-D-alanyl-D-alanine  (cytosol)
   Genes: 1590_._218_._peg_._972

7. Undecaprenyl-diphospho-N-acetylmuramoyl-(N-acetylglucosamine)-L-alanyl-gamma-D-glutamyl-L-lysyl-D-alanyl-D-alanine:ammonia ligase (ADP-forming), EC 6.3.5.-
   ATP + NH3 + Undecaprenyl-diphospho-N-acetylmuramoyl-(N-acetylglucosamine)-L-alanyl-gamma-D-glutamyl-L-lysyl-D-alanyl-D-alanine => ADP + Phosphate + H+ + Undecaprenyl-diphospho-N-acetylmuramoyl-(N-acetylglucosamine)-L-alanyl-D-isoglutaminyl-L-lysyl-D-alanyl-D-alanine  (cytosol)
   Genes: 1590_._218_._peg_._114

Genes: 1590_._218_._peg_._972, 1590_._218_._peg_._974, 1590_._218_._peg_._103, 1590_._218_._peg_._114, 1590_._218_._peg_._2763